Exchange and demand reactions in Homo sapiens
Subsystem of CCRF_CEM_Zielinski_2017_core (PhysiCelldFBA/dfba_sbml_models), a genome-scale metabolic model of Homo sapiens. It holds 35 reactions.

Boundary reactions, extracellular space, enters the system: L-Alanine; L-Arginine; L-Asparagine; D-Glucose; L-Glutamine; L-Isoleucine; L-Leucine; L-Lysine; O2; L-Phenylalanine; L-Serine; L-Threonine; L-Tryptophan; L-Tyrosine; L-Valine.

Boundary reactions, extracellular space, leaves the system: L-Aspartate; Citrate; CO2; L-Glutamate; Glycine; L-Lactate; Ornithine; Urea; L-Malate.

Boundary reactions, extracellular space, both ways: Choline; Chloride; H+; H2O; potassium; Sodium; Ammonium; Phosphate; L-Proline.

Boundary reactions, cytosol, enters the system: Guanidinoacetate; Tyr-194 of apo-glycogenin protein (primer for glycogen synthesis).